# Biosynthesis of secondary metabolites - Erysipelothrix inopinata
KEGG pathway eio01110
Organism: Erysipelothrix inopinata (Prokaryotes > Bacteria > other Bacillota > Erysipelothrix)
The steps and any description are KEGG's general ones. This genome's genes are matched to them by orthology.
Class: Pathway map

C10-C20 isoprenoid biosynthesis, bacteria (module M00364, complete in this genome)
1) Dimethylallyl diphosphate + Isopentenyl diphosphate <=> Geranyl diphosphate. Dimethylallyl diphosphate + Isopentenyl diphosphate <=> Diphosphate + Geranyl diphosphate (R01658, EC 2.5.1.1). Catalysed by geranylgeranyl diphosphate synthase, type II: H9L01_08155.
2) Geranyl diphosphate + Isopentenyl diphosphate <=> trans,trans-Farnesyl diphosphate. Geranyl diphosphate + Isopentenyl diphosphate <=> Diphosphate + trans,trans-Farnesyl diphosphate (R02003, EC 2.5.1.10). Catalysed by geranylgeranyl diphosphate synthase, type II: H9L01_08155.
3) trans,trans-Farnesyl diphosphate + Isopentenyl diphosphate <=> Geranylgeranyl diphosphate. trans,trans-Farnesyl diphosphate + Isopentenyl diphosphate <=> Diphosphate + Geranylgeranyl diphosphate (R02061, EC 2.5.1.29). Catalysed by geranylgeranyl diphosphate synthase, type II: H9L01_08155.

C5 isoprenoid biosynthesis, mevalonate pathway (module M00095, partly present)
1) Acetyl-CoA <=> Acetoacetyl-CoA. 2 Acetyl-CoA <=> CoA + Acetoacetyl-CoA (R00238, EC 2.3.1.9). Catalysed by acetyl-CoA C-acetyltransferase: H9L01_02535.
2) Acetoacetyl-CoA + Acetyl-CoA <=> (S)-3-Hydroxy-3-methylglutaryl-CoA. (S)-3-Hydroxy-3-methylglutaryl-CoA + CoA <=> Acetyl-CoA + H2O + Acetoacetyl-CoA (R01978, EC 2.3.3.10). Catalysed by hydroxymethylglutaryl-CoA synthase: H9L01_02540.
3) (S)-3-Hydroxy-3-methylglutaryl-CoA <=> (R)-Mevalonate. Reaction R02082. No gene is listed for this step.
4) (R)-Mevalonate <=> (R)-5-Phosphomevalonate. ATP + (R)-Mevalonate <=> ADP + (R)-5-Phosphomevalonate (R02245, EC 2.7.1.36). Catalysed by mevalonate kinase: mvk (H9L01_01860).
5) (R)-5-Phosphomevalonate <=> (R)-5-Diphosphomevalonate. ATP + (R)-5-Phosphomevalonate <=> ADP + (R)-5-Diphosphomevalonate (R03245, EC 2.7.4.2). Catalysed by phosphomevalonate kinase: H9L01_01850.
6) (R)-5-Diphosphomevalonate <=> Isopentenyl diphosphate. ATP + (R)-5-Diphosphomevalonate <=> ADP + Orthophosphate + Isopentenyl diphosphate + CO2 (R01121, EC 4.1.1.33). Catalysed by diphosphomevalonate decarboxylase: mvaD (H9L01_01855).
7) Isopentenyl diphosphate <=> Dimethylallyl diphosphate (R01123, EC 5.3.3.2). Catalysed by isopentenyl-diphosphate Delta-isomerase: H9L01_01845.

C5 isoprenoid biosynthesis, non-mevalonate pathway (module M00096, partly present)
1) D-Glyceraldehyde 3-phosphate + Pyruvate <=> 1-Deoxy-D-xylulose 5-phosphate. Pyruvate + D-Glyceraldehyde 3-phosphate <=> 1-Deoxy-D-xylulose 5-phosphate + CO2 (R05636, EC 2.2.1.7). Catalysed by 1-deoxy-D-xylulose-5-phosphate synthase: H9L01_08150.
2) 1-Deoxy-D-xylulose 5-phosphate <=> 2-C-Methyl-D-erythritol 4-phosphate. Reaction R05688. No gene is listed for this step.
3) 2-C-Methyl-D-erythritol 4-phosphate <=> 4-(Cytidine 5'-diphospho)-2-C-methyl-D-erythritol. 2-C-Methyl-D-erythritol 4-phosphate + CTP <=> 4-(Cytidine 5'-diphospho)-2-C-methyl-D-erythritol + Diphosphate (R05633, EC 2.7.7.60). Catalysed by 2-C-methyl-D-erythritol 4-phosphate cytidylyltransferase: H9L01_03400.
4) 4-(Cytidine 5'-diphospho)-2-C-methyl-D-erythritol <=> 2-Phospho-4-(cytidine 5'-diphospho)-2-C-methyl-D-erythritol. 4-(Cytidine 5'-diphospho)-2-C-methyl-D-erythritol + ATP <=> 2-Phospho-4-(cytidine 5'-diphospho)-2-C-methyl-D-erythritol + ADP (R05634, EC 2.7.1.148). Catalysed by 4-diphosphocytidyl-2-C-methyl-D-erythritol kinase: ispE (H9L01_02655).
5) 2-Phospho-4-(cytidine 5'-diphospho)-2-C-methyl-D-erythritol <=> 2-C-Methyl-D-erythritol 2,4-cyclodiphosphate. Reaction R05637. No gene is listed for this step.
6) 2-C-Methyl-D-erythritol 2,4-cyclodiphosphate <=> 1-Hydroxy-2-methyl-2-butenyl 4-diphosphate. Reaction R08689 or R10859. No gene is listed for this step.
7) 1-Hydroxy-2-methyl-2-butenyl 4-diphosphate <=> Isopentenyl diphosphate. Reaction R05884. No gene is listed for this step.
8) Isopentenyl diphosphate <=> Dimethylallyl diphosphate. Reaction R01123 (H9L01_01845), as in step 7 of module M00095.

Trehalose biosynthesis, D-glucose-1P => trehalose (module M00565, partly present)
1) D-Glucose 1-phosphate <=> ADP-glucose. ATP + D-Glucose 1-phosphate <=> Diphosphate + ADP-glucose (R00948, EC 2.7.7.27). Catalysed by glucose-1-phosphate adenylyltransferase: glgD (H9L01_10620), H9L01_10625.
2) ADP-glucose <=> Amylose. ADP-glucose + Amylose <=> ADP + Amylose (R02421, EC 2.4.1.21). Catalysed by starch synthase: glgA (H9L01_10605).
3) Amylose <=> Starch (R02110, EC 2.4.1.18). Catalysed by 1,4-alpha-glucan branching enzyme: H9L01_10615.
4) Starch <=> Maltodextrin. Reaction R11261. No gene is listed for this step.
5) Maltodextrin <=> 1-alpha-D-[(1->4)-alpha-D-Glucosyl](n-1)-alpha-D-glucopyranoside. Reaction R01824. No gene is listed for this step.
6) 1-alpha-D-[(1->4)-alpha-D-Glucosyl](n-1)-alpha-D-glucopyranoside <=> alpha,alpha-Trehalose. Reaction R11256. No gene is listed for this step.

Further reactions
- (S)-3-Hydroxy-3-methylglutaryl-CoA <=> (R)-Mevalonate. (R)-Mevalonate + CoA + 2 NAD+ <=> (S)-3-Hydroxy-3-methylglutaryl-CoA + 2 NADH + 2 H+ (R02081, EC 1.1.1.88). Catalysed by hydroxymethylglutaryl-CoA reductase: H9L01_02260.
- 2-Phosphoglycolate <=> Glycolate. 2-Phosphoglycolate + H2O <=> Glycolate + Orthophosphate (R01334, EC 3.1.3.18). Catalysed by phosphoglycolate phosphatase: H9L01_07035.
- Glycine <=> L-Serine. 5,10-Methylenetetrahydrofolate + Glycine + H2O <=> Tetrahydrofolate + L-Serine (R00945, EC 2.1.2.1). Catalysed by glycine hydroxymethyltransferase: H9L01_02355.
- Glycine <=> Ammonia. Glycine + Tetrahydrofolate + NAD+ <=> 5,10-Methylenetetrahydrofolate + Ammonia + CO2 + NADH + H+ (R01221, EC 1.4.1.27). Catalysed by dihydrolipoyl dehydrogenase: lpdA (H9L01_00025), lpdA (H9L01_06965).
- Riboflavin <=> FMN. ATP + Riboflavin <=> ADP + FMN (R00549, EC 2.7.1.26). Catalysed by riboflavin kinase / FMN adenylyltransferase: H9L01_08195.
- FMN <=> FAD. ATP + FMN <=> Diphosphate + FAD (R00161, EC 2.7.7.2). Catalysed by riboflavin kinase / FMN adenylyltransferase: H9L01_08195.
- 1,4-Dihydroxy-2-naphthoate + all-trans-Polyprenyl diphosphate <=> Demethylmenaquinol. all-trans-Polyprenyl diphosphate + 1,4-Dihydroxy-2-naphthoate <=> Demethylmenaquinol + Diphosphate + CO2 (R10757, EC 2.5.1.74). Catalysed by 1,4-dihydroxy-2-naphthoate polyprenyltransferase: H9L01_01430.
- D-Fructose 6-phosphate <=> D-Mannose 6-phosphate. D-Mannose 6-phosphate <=> D-Fructose 6-phosphate (R00772, EC 5.3.1.8). Catalysed by mannose-6-phosphate isomerase: H9L01_01135.
- Anthraniloyl-CoA <=> 2-Methylquinolin-4-ol. Anthraniloyl-CoA + 2 Malonyl-CoA <=> 2-Methylquinolin-4-ol + 3 CO2 + 3 CoA (R12049, EC 2.3.1.-). Catalysed by acyl carrier protein: H9L01_03725.
- L-Methionine <=> S-Adenosyl-L-methionine. Orthophosphate + Diphosphate + S-Adenosyl-L-methionine <=> ATP + L-Methionine + H2O (R00177, EC 2.5.1.6). Catalysed by S-adenosylmethionine synthetase: metK (H9L01_07510).
- L-Aspartate 4-semialdehyde <=> (2S,4S)-4-Hydroxy-2,3,4,5-tetrahydrodipicolinate. L-Aspartate 4-semialdehyde + Pyruvate <=> (2S,4S)-4-Hydroxy-2,3,4,5-tetrahydrodipicolinate + H2O (R10147, EC 4.3.3.7). Catalysed by 4-hydroxy-tetrahydrodipicolinate synthase: dapA (H9L01_03280).
- 2-[(L-Alanin-3-ylcarbamoyl)methyl]-2-hydroxybutanedioate <=> 2-[(2-Aminoethylcarbamoyl)methyl]-2-hydroxybutanedioate. 2-[(L-Alanin-3-ylcarbamoyl)methyl]-2-hydroxybutanedioate <=> 2-[(2-Aminoethylcarbamoyl)methyl]-2-hydroxybutanedioate + CO2 (R12309, EC 4.1.1.117). Catalysed by 2-[(L-alanin-3-ylcarbamoyl)methyl]-2-hydroxybutanedioate decarboxylase: H9L01_08060.
- L-Tryptophan <=> Tryptamine. L-Tryptophan <=> Tryptamine + CO2 (R00685, EC 4.1.1.105, 4.1.1.28). Catalysed by aromatic-L-amino-acid/L-tryptophan decarboxylase: H9L01_03780.
- L-Serine <=> O-Acetyl-L-serine. L-Serine + Acetyl-CoA <=> O-Acetyl-L-serine + CoA (R00586, EC 2.3.1.30). Catalysed by serine O-acetyltransferase: H9L01_04220.
- L-Glutamine <=> Carbamoyl phosphate. 2 ATP + L-Glutamine + HCO3- + H2O <=> 2 ADP + Orthophosphate + L-Glutamate + Carbamoyl phosphate (R00575, EC 6.3.5.5). Catalysed by carbamoyl-phosphate synthase large subunit: carB (H9L01_10500); carbamoyl-phosphate synthase small subunit: H9L01_10505.
- trans,trans-Farnesyl diphosphate <=> di-trans,poly-cis-Undecaprenyl diphosphate. trans,trans-Farnesyl diphosphate + 8 Isopentenyl diphosphate <=> di-trans,poly-cis-Undecaprenyl diphosphate + 8 Diphosphate (R06447, EC 2.5.1.31). Catalysed by undecaprenyl diphosphate synthase: H9L01_10265.
- Acyl-carrier protein + Malonyl-CoA <=> Malonyl-[acyl-carrier protein]. Malonyl-CoA + Acyl-carrier protein <=> CoA + Malonyl-[acyl-carrier protein] (R01626, EC 2.3.1.39). Catalysed by [acyl-carrier-protein] S-malonyltransferase: H9L01_03730.
- Acetyl-CoA <=> Malonyl-CoA. ATP + Acetyl-CoA + HCO3- <=> ADP + Orthophosphate + Malonyl-CoA (R00742, EC 6.4.1.2). Catalysed by acetyl-CoA carboxylase, biotin carboxylase subunit: accC (H9L01_03705); acetyl-CoA carboxylase carboxyl transferase subunit alpha: H9L01_03715; acetyl-CoA carboxylase carboxyl transferase subunit beta: H9L01_03710; acetyl-CoA carboxylase biotin carboxyl carrier protein: H9L01_03700.
- Acetaldehyde <=> Acetate. Acetaldehyde + NAD+ + H2O <=> Acetate + NADH + H+ (R00710, EC 1.2.1.3). Catalysed by aldehyde dehydrogenase (NAD+): H9L01_02685.
- Malonyl-CoA <=> Dodecanoyl-[acyl-carrier protein]. Malonyl-CoA + Acetyl-CoA <=> Dodecanoyl-[acyl-carrier protein] (R11671). Catalysed by 3-oxoacyl-[acyl-carrier protein] reductase: fabG (H9L01_03735), H9L01_06915; [acyl-carrier-protein] S-malonyltransferase: H9L01_03730.
- Oxaloacetate <=> Phosphoenolpyruvate. ATP + Oxaloacetate <=> ADP + Phosphoenolpyruvate + CO2 (R00341, EC 4.1.1.49). Catalysed by phosphoenolpyruvate carboxykinase (ATP): H9L01_06245.
- Phosphoenolpyruvate + Glycerone <=> Pyruvate + Glycerone phosphate (R01012, EC 2.7.1.121). Catalysed by phosphoenolpyruvate---glycerone phosphotransferase subunit DhaK: dhaK (H9L01_09325), dhaQ (H9L01_09355).
- Pyruvate <=> Phosphoenolpyruvate. ATP + Pyruvate <=> ADP + Phosphoenolpyruvate (R00200, EC 2.7.1.40). Catalysed by pyruvate kinase: pyk (H9L01_08880).
- Pyruvate <=> Acetyl-CoA. Pyruvate + CoA + NAD+ <=> Acetyl-CoA + CO2 + NADH + H+ (R00209, EC 1.2.1.104). Catalysed by pyruvate dehydrogenase E1 component subunit alpha: pdhA (H9L01_00040), pdhA (H9L01_06950); pyruvate dehydrogenase E1 component subunit beta: H9L01_00035, H9L01_06955; dihydrolipoyl dehydrogenase: lpdA; pyruvate dehydrogenase E2 component (dihydrolipoyllysine-residue acetyltransferase): H9L01_06960.
- 3,4-Dihydroxy-L-phenylalanine <=> Dopamine. 3,4-Dihydroxy-L-phenylalanine <=> Dopamine + CO2 (R02080, EC 4.1.1.28). Catalysed by aromatic-L-amino-acid/L-tryptophan decarboxylase: H9L01_03780.
- L-Tyrosine <=> Tyramine. L-Tyrosine <=> Tyramine + CO2 (R00736, EC 4.1.1.28). Catalysed by aromatic-L-amino-acid/L-tryptophan decarboxylase: H9L01_03780.
- Dimethylallyl diphosphate <=> tRNA containing 6-isopentenyladenosine. Dimethylallyl diphosphate + tRNA adenine <=> Diphosphate + tRNA containing 6-isopentenyladenosine (R01122, EC 2.5.1.75). Catalysed by tRNA dimethylallyltransferase: miaA (H9L01_03030).
- Menaquinone <=> Menaquinol. Menaquinone + H+ + NADH <=> Menaquinol + NAD+ (R02964, EC 1.6.5.2). Catalysed by NAD(P)H dehydrogenase (quinone): H9L01_01965.
- Phylloquinol <=> Phylloquinone. Phylloquinone + NADH + H+ <=> Phylloquinol + NAD+ (R03816, EC 1.6.5.2). Catalysed by NAD(P)H dehydrogenase (quinone): H9L01_01965.
- 2-Oxoglutarate <=> Succinyl-CoA. 2-Oxoglutarate + CoA + NAD+ <=> Succinyl-CoA + CO2 + NADH + H+ (R08549, EC 1.2.1.105). Catalysed by dihydrolipoyl dehydrogenase: lpdA.
- L-Glutamate <=> L-Glutamyl 5-phosphate. ATP + L-Glutamate <=> ADP + L-Glutamyl 5-phosphate (R00239, EC 2.7.2.11). Catalysed by glutamate 5-kinase: proB (H9L01_03145).
- Heme <=> 5-Oxo-delta-bilirubin. Heme + 5 Reduced acceptor + 4 Oxygen <=> 5-Oxo-delta-bilirubin + Fe2+ + Formaldehyde + 5 Acceptor + 4 H2O (R10468, EC 1.14.99.48). Catalysed by heme oxygenase (staphylobilin-producing): H9L01_07045.
- 3-Phospho-D-glycerate <=> 3-Phospho-D-glyceroyl phosphate. ATP + 3-Phospho-D-glycerate <=> ADP + 3-Phospho-D-glyceroyl phosphate (R01512, EC 2.7.2.3). Catalysed by phosphoglycerate kinase: H9L01_04750.
- L-Serine <=> Pyruvate. L-Serine <=> Pyruvate + Ammonia (R00220, EC 4.3.1.17, 4.3.1.19). Catalysed by L-serine dehydratase: sdaAB (H9L01_07705), sdaAA (H9L01_07710); threonine dehydratase: H9L01_09415.
- L-Cystathionine <=> L-Homocysteine. L-Cystathionine + H2O <=> L-Homocysteine + Ammonia + Pyruvate (R01286, EC 4.4.1.13). Catalysed by cysteine-S-conjugate beta-lyase: H9L01_02085, H9L01_04625, H9L01_04865.
- 2-Phospho-D-glycerate <=> Phosphoenolpyruvate. 2-Phospho-D-glycerate <=> Phosphoenolpyruvate + H2O (R00658, EC 4.2.1.11). Catalysed by enolase 1/2/3: eno (H9L01_04760).
- 2-Phospho-D-glycerate <=> 3-Phospho-D-glycerate (R01518, EC 5.4.2.11, 5.4.2.12). Catalysed by 2,3-bisphosphoglycerate-dependent phosphoglycerate mutase: gpmA (H9L01_07095); 2,3-bisphosphoglycerate-independent phosphoglycerate mutase: H9L01_07040.
- Ammonia <=> L-Glutamine. L-Glutamine + H2O <=> L-Glutamate + Ammonia (R00256, EC 6.3.5.5). Catalysed by carbamoyl-phosphate synthase large subunit: carB; carbamoyl-phosphate synthase small subunit: H9L01_10505.
- L-Proline <=> (S)-1-Pyrroline-5-carboxylate. L-Proline + NAD+ <=> (S)-1-Pyrroline-5-carboxylate + NADH + H+ (R01248, EC 1.5.1.2). Catalysed by pyrroline-5-carboxylate reductase: proC (H9L01_03170).
- L-Proline <=> (S)-1-Pyrroline-5-carboxylate. L-Proline + NADP+ <=> (S)-1-Pyrroline-5-carboxylate + NADPH + H+ (R01251, EC 1.5.1.2). Catalysed by pyrroline-5-carboxylate reductase: proC.
- ATP + Glycerol <=> ADP + sn-Glycerol 3-phosphate (R00847, EC 2.7.1.30). Catalysed by glycerol kinase: glpK (H9L01_04025).
- Links Glycerol and Glycerone. Glycerol + NAD+ <=> Glycerone + NADH + H+ (R01034, EC 1.1.1.6). Catalysed by glycerol dehydrogenase: H9L01_09310.
- Links D-Glyceraldehyde and D-Glycerate. D-Glyceraldehyde + NAD+ + H2O <=> D-Glycerate + NADH + H+ (R01752, EC 1.2.1.3). Catalysed by aldehyde dehydrogenase (NAD+): H9L01_02685.
- Links Triacylglycerol and 1,2-Diacyl-sn-glycerol. Triacylglycerol + H2O <=> 1,2-Diacyl-sn-glycerol + Fatty acid (R02250, EC 3.1.1.3). Catalysed by triacylglycerol lipase: H9L01_04045.
- Phosphatidate <=> CDP-diacylglycerol. CTP + Phosphatidate <=> Diphosphate + CDP-diacylglycerol (R01799, EC 2.7.7.41). Catalysed by phosphatidate cytidylyltransferase: H9L01_10260.
- Phosphatidate <=> 1-Acyl-sn-glycerol 3-phosphate. Phosphatidate + CoA <=> 1-Acyl-sn-glycerol 3-phosphate + Acyl-CoA (R02241, EC 2.3.1.51). Catalysed by 1-acyl-sn-glycerol-3-phosphate acyltransferase: H9L01_03750.
- 1,2-Diacyl-sn-glycerol <=> Phosphatidate. ATP + 1,2-Diacyl-sn-glycerol <=> ADP + Phosphatidate (R02240, EC 2.7.1.107). Catalysed by diacylglycerol kinase (ATP): H9L01_03875.
- L-Glutamate 5-semialdehyde <=> L-Glutamyl 5-phosphate. L-Glutamate 5-semialdehyde + Orthophosphate + NADP+ <=> L-Glutamyl 5-phosphate + NADPH + H+ (R03313, EC 1.2.1.41). Catalysed by glutamate-5-semialdehyde dehydrogenase: H9L01_03150.
- sn-Glycerol 3-phosphate <=> Glycerone phosphate. sn-Glycerol 3-phosphate + NAD+ <=> Glycerone phosphate + NADH + H+ (R00842, EC 1.1.1.94). Catalysed by glycerol-3-phosphate dehydrogenase (NAD(P)+): H9L01_08580.
- sn-Glycerol 3-phosphate <=> Glycerone phosphate. sn-Glycerol 3-phosphate + NADP+ <=> Glycerone phosphate + NADPH + H+ (R00844, EC 1.1.1.94). Catalysed by glycerol-3-phosphate dehydrogenase (NAD(P)+): H9L01_08580.
- sn-Glycerol 3-phosphate <=> 1-Acyl-sn-glycerol 3-phosphate. Acyl phosphate + sn-Glycerol 3-phosphate <=> 1-Acyl-sn-glycerol 3-phosphate + Orthophosphate (R12241, EC 2.3.1.275). Catalysed by acyl phosphate:glycerol-3-phosphate acyltransferase: plsY (H9L01_08495).
- D-Ribulose 5-phosphate <=> D-Xylulose 5-phosphate (R01529, EC 5.1.3.1). Catalysed by ribulose-phosphate 3-epimerase: H9L01_05500, rpe (H9L01_08975).
- D-Fructose 6-phosphate <=> D-Fructose 1,6-bisphosphate. ATP + D-Fructose 6-phosphate <=> ADP + D-Fructose 1,6-bisphosphate (R00756, EC 2.7.1.11). Catalysed by 6-phosphofructokinase 1: pfkA (H9L01_08885); ATP-dependent phosphofructokinase / diphosphate-dependent phosphofructokinase: H9L01_00225.
- D-Fructose 1,6-bisphosphate <=> Glycerone phosphate + D-Glyceraldehyde 3-phosphate (R01068, EC 4.1.2.13). Catalysed by fructose-bisphosphate aldolase, class I: H9L01_09900; fructose-bisphosphate aldolase, class II: fba (H9L01_02500).
- D-Glyceraldehyde 3-phosphate <=> Glycerone phosphate (R01015, EC 5.3.1.1). Catalysed by triosephosphate isomerase (TIM): H9L01_04755.
- D-Glyceraldehyde 3-phosphate <=> 3-Phospho-D-glyceroyl phosphate. D-Glyceraldehyde 3-phosphate + Orthophosphate + NAD+ <=> 3-Phospho-D-glyceroyl phosphate + NADH + H+ (R01061, EC 1.2.1.12). Catalysed by glyceraldehyde 3-phosphate dehydrogenase (phosphorylating): gap (H9L01_01900).
- D-Glyceraldehyde 3-phosphate + D-Fructose 6-phosphate <=> D-Erythrose 4-phosphate + D-Xylulose 5-phosphate. D-Fructose 6-phosphate + D-Glyceraldehyde 3-phosphate <=> D-Erythrose 4-phosphate + D-Xylulose 5-phosphate (R01067, EC 2.2.1.1). Catalysed by transketolase: tkt (H9L01_03470).
- D-Glyceraldehyde 3-phosphate + Sedoheptulose 7-phosphate <=> D-Xylulose 5-phosphate + D-Ribose 5-phosphate. Sedoheptulose 7-phosphate + D-Glyceraldehyde 3-phosphate <=> D-Ribose 5-phosphate + D-Xylulose 5-phosphate (R01641, EC 2.2.1.1). Catalysed by transketolase: tkt.
- D-Ribose 5-phosphate <=> 5-Phospho-alpha-D-ribose 1-diphosphate. ATP + D-Ribose 5-phosphate <=> AMP + 5-Phospho-alpha-D-ribose 1-diphosphate (R01049, EC 2.7.6.1). Catalysed by ribose-phosphate pyrophosphokinase: H9L01_02645.
- D-Ribose 5-phosphate <=> D-Ribulose 5-phosphate (R01056, EC 5.3.1.6). Catalysed by ribose 5-phosphate isomerase B: H9L01_02360.
- D-Fructose 6-phosphate <=> D-Fructose 1,6-bisphosphate. Diphosphate + D-Fructose 6-phosphate <=> Orthophosphate + D-Fructose 1,6-bisphosphate (R00764, EC 2.7.1.90). Catalysed by ATP-dependent phosphofructokinase / diphosphate-dependent phosphofructokinase: H9L01_00225.
- 2-Oxoadipate <=> Glutaryl-CoA. 2-Oxoadipate + CoA + NAD+ <=> Glutaryl-CoA + CO2 + NADH + H+ (R01933, EC 1.2.1.-). Catalysed by dihydrolipoyl dehydrogenase: lpdA.
- (S)-Malate <=> Fumarate. (S)-Malate <=> Fumarate + H2O (R01082, EC 4.2.1.2). Catalysed by fumarate hydratase, class II: H9L01_03295.
- D-Glucose 1-phosphate <=> alpha-D-Glucose 6-phosphate (R00959, EC 5.4.2.2). Catalysed by phosphoglucomutase: H9L01_03465.
- alpha-D-Glucose 6-phosphate <=> beta-D-Glucose 6-phosphate (R02739, EC 5.3.1.9). Catalysed by glucose-6-phosphate isomerase: H9L01_02140.
- beta-D-Glucose 6-phosphate <=> D-Glucono-1,5-lactone 6-phosphate. beta-D-Glucose 6-phosphate + NADP+ <=> D-Glucono-1,5-lactone 6-phosphate + NADPH + H+ (R02736, EC 1.1.1.363, 1.1.1.49). Catalysed by glucose-6-phosphate 1-dehydrogenase: zwf (H9L01_07085).
- D-Glucono-1,5-lactone 6-phosphate <=> 6-Phospho-D-gluconate. D-Glucono-1,5-lactone 6-phosphate + H2O <=> 6-Phospho-D-gluconate (R02035, EC 3.1.1.31). Catalysed by 6-phosphogluconolactonase: H9L01_00470.
- 6-Phospho-D-gluconate <=> D-Ribulose 5-phosphate. 6-Phospho-D-gluconate + NADP+ <=> D-Ribulose 5-phosphate + CO2 + NADPH + H+ (R01528, EC 1.1.1.44). Catalysed by 6-phosphogluconate dehydrogenase: gndA (H9L01_05380), gndA (H9L01_07090).
- 6-Phospho-D-gluconate <=> D-Ribulose 5-phosphate. 6-Phospho-D-gluconate + NAD+ <=> D-Ribulose 5-phosphate + CO2 + NADH + H+ (R10221, EC 1.1.1.343). Catalysed by 6-phosphogluconate dehydrogenase: gndA.
- beta-D-Glucose 6-phosphate <=> D-Glucono-1,5-lactone 6-phosphate. beta-D-Glucose 6-phosphate + NAD+ <=> D-Glucono-1,5-lactone 6-phosphate + NADH + H+ (R10907, EC 1.1.1.363). Catalysed by glucose-6-phosphate 1-dehydrogenase: zwf.
- alpha-D-Glucose 6-phosphate <=> beta-D-Fructose 6-phosphate (R02740, EC 5.3.1.9). Catalysed by glucose-6-phosphate isomerase: H9L01_02140.
- alpha-D-Glucose 6-phosphate <=> D-Fructose 6-phosphate (R13199, EC 5.3.1.9). Catalysed by glucose-6-phosphate isomerase: H9L01_02140.
- D-Glucose 1-phosphate <=> D-Glucose 6-phosphate (R08639, EC 5.4.2.2). Catalysed by phosphoglucomutase: H9L01_03465.
- D-Glucose 6-phosphate <=> D-Glucose. ATP + D-Glucose <=> ADP + D-Glucose 6-phosphate (R00299, EC 2.7.1.2). Catalysed by glucokinase: H9L01_01140, H9L01_08875.
- D-Glucose 6-phosphate <=> D-Fructose 6-phosphate (R00771, EC 5.3.1.9). Catalysed by glucose-6-phosphate isomerase: H9L01_02140.
- 1D-myo-Inositol 3-phosphate <=> myo-Inositol. 1D-myo-Inositol 3-phosphate + H2O <=> myo-Inositol + Orthophosphate (R01187, EC 3.1.3.25). Catalysed by myo-inositol-1(or 4)-monophosphatase: H9L01_03530, H9L01_03535.
- Starch <=> D-Glucose 1-phosphate. Starch + Orthophosphate <=> Amylose + D-Glucose 1-phosphate (R02111, EC 2.4.1.1). Catalysed by glycogen phosphorylase: glgP (H9L01_10560); 4-alpha-glucanotransferase: malQ (H9L01_10555); pullulanase: H9L01_10590.
- Starch <=> Maltose + Dextrin. Starch <=> Dextrin + Maltose (R02112, EC 3.2.1.1). Catalysed by alpha-amylase: H9L01_10570, H9L01_10595.
- Maltodextrin <=> Maltose. Maltodextrin + H2O <=> Maltose (R11262, EC 3.2.1.1). Catalysed by alpha-amylase: H9L01_10570, H9L01_10595.
- L-Threonine <=> 2-Oxobutanoate. L-Threonine <=> 2-Oxobutanoate + Ammonia (R00996, EC 4.3.1.19). Catalysed by threonine dehydratase: H9L01_09415.
- Penicillin <=> 6-Aminopenicillanate. Penicillin + H2O <=> Carboxylate + 6-Aminopenicillanate (R02170, EC 3.5.1.11). Catalysed by penicillin V amidase: H9L01_09050, H9L01_09200.
- Aminofructose 6-phosphate <=> Iminoerythrose 4-phosphate. Aminofructose 6-phosphate + D-Ribose 5-phosphate <=> Iminoerythrose 4-phosphate + Sedoheptulose 7-phosphate (R06590, EC 2.2.1.1). Catalysed by transketolase: tkt.
- AMP <=> ADP. ATP + AMP <=> 2 ADP (R00127, EC 2.7.4.3). Catalysed by adenylate kinase: H9L01_06040.
- IMP <=> 1-(5'-Phosphoribosyl)-5-formamido-4-imidazolecarboxamide. IMP + H2O <=> 1-(5'-Phosphoribosyl)-5-formamido-4-imidazolecarboxamide (R01127, EC 3.5.4.10). Catalysed by phosphoribosylaminoimidazolecarboxamide formyltransferase / IMP cyclohydrolase: purH (H9L01_08100).
- IMP <=> Xanthosine 5'-phosphate. IMP + NAD+ + H2O <=> Xanthosine 5'-phosphate + NADH + H+ (R01130, EC 1.1.1.205). Catalysed by IMP dehydrogenase: H9L01_04955.
- Xanthosine 5'-phosphate <=> Xanthine. Xanthosine 5'-phosphate + Diphosphate <=> Xanthine + 5-Phospho-alpha-D-ribose 1-diphosphate (R02142, EC 2.4.2.22, 2.4.2.8). Catalysed by hypoxanthine phosphoribosyltransferase: hpt (H9L01_03380); xanthine phosphoribosyltransferase: H9L01_04785.
- Xanthosine <=> Xanthine. Xanthosine + Orthophosphate <=> Xanthine + alpha-D-Ribose 1-phosphate (R02297, EC 2.4.2.1). Catalysed by purine-nucleoside phosphorylase: H9L01_00950; purine-nucleoside phosphorylase: deoD (H9L01_04695).
- L-Asparagine <=> L-Aspartate. ATP + L-Aspartate + Ammonia <=> AMP + Diphosphate + L-Asparagine (R00483, EC 6.3.1.1). Catalysed by aspartate--ammonia ligase: H9L01_04460.
- (S)-Lactate <=> Pyruvate. (S)-Lactate + NAD+ <=> Pyruvate + NADH + H+ (R00703, EC 1.1.1.27). Catalysed by L-lactate dehydrogenase: H9L01_02255, H9L01_05270.
- Ethanol <=> Acetaldehyde. Ethanol + NAD+ <=> Acetaldehyde + NADH + H+ (R00754, EC 1.1.1.1). Catalysed by acetaldehyde dehydrogenase / alcohol dehydrogenase: adhE (H9L01_04675).
- 5-Phosphoribosylamine <=> 5-Phospho-alpha-D-ribose 1-diphosphate. 5-Phosphoribosylamine + Diphosphate + L-Glutamate <=> L-Glutamine + 5-Phospho-alpha-D-ribose 1-diphosphate + H2O (R01072, EC 2.4.2.14). Catalysed by amidophosphoribosyltransferase: H9L01_08115.
- Butanoyl-CoA <=> Crotonoyl-CoA. Butanoyl-CoA + NAD+ <=> Crotonoyl-CoA + NADH + H+ (R01171, EC 1.3.1.44). Catalysed by enoyl-[acyl-carrier protein] reductase / trans-2-enoyl-CoA reductase (NAD+): H9L01_03695.
- alpha-D-Glucose <=> beta-D-Glucose (R01602, EC 5.1.3.3). Catalysed by aldose 1-epimerase: H9L01_01005, H9L01_06570.
- beta-D-Glucose <=> beta-D-Glucose 6-phosphate. ATP + beta-D-Glucose <=> ADP + beta-D-Glucose 6-phosphate (R01600, EC 2.7.1.2). Catalysed by glucokinase: H9L01_01140, H9L01_08875.
- alpha-D-Glucose <=> alpha-D-Glucose 6-phosphate. ATP + alpha-D-Glucose <=> ADP + alpha-D-Glucose 6-phosphate (R01786, EC 2.7.1.2). Catalysed by glucokinase: H9L01_01140, H9L01_08875.
- 5-Phosphoribosylamine <=> 5'-Phosphoribosylglycinamide. ATP + 5-Phosphoribosylamine + Glycine <=> ADP + Orthophosphate + 5'-Phosphoribosylglycinamide (R04144, EC 6.3.4.13). Catalysed by phosphoribosylamine---glycine ligase: purD (H9L01_08095).
- 5'-Phosphoribosylglycinamide <=> 5'-Phosphoribosyl-N-formylglycinamide. 10-Formyltetrahydrofolate + 5'-Phosphoribosylglycinamide <=> Tetrahydrofolate + 5'-Phosphoribosyl-N-formylglycinamide (R04325, EC 2.1.2.2). Catalysed by phosphoribosylglycinamide formyltransferase 1: H9L01_08105.
- 5'-Phosphoribosyl-N-formylglycinamide <=> 2-(Formamido)-N1-(5'-phosphoribosyl)acetamidine. ATP + 5'-Phosphoribosyl-N-formylglycinamide + L-Glutamine + H2O <=> ADP + Orthophosphate + 2-(Formamido)-N1-(5'-phosphoribosyl)acetamidine + L-Glutamate (R04463, EC 6.3.5.3). Catalysed by phosphoribosylformylglycinamidine synthase subunit PurSL: H9L01_08130.
- 2-(Formamido)-N1-(5'-phosphoribosyl)acetamidine <=> Aminoimidazole ribotide. ATP + 2-(Formamido)-N1-(5'-phosphoribosyl)acetamidine <=> ADP + Orthophosphate + Aminoimidazole ribotide (R04208, EC 6.3.3.1). Catalysed by phosphoribosylformylglycinamidine cyclo-ligase: H9L01_08110.
- 5-Carboxyamino-1-(5-phospho-D-ribosyl)imidazole <=> 1-(5-Phospho-D-ribosyl)-5-amino-4-imidazolecarboxylate (R07405, EC 5.4.99.18). Catalysed by 5-(carboxyamino)imidazole ribonucleotide mutase: purE (H9L01_08120).
- 1-(5-Phospho-D-ribosyl)-5-amino-4-imidazolecarboxylate <=> 1-(5'-Phosphoribosyl)-5-amino-4-(N-succinocarboxamide)-imidazole. ATP + 1-(5-Phospho-D-ribosyl)-5-amino-4-imidazolecarboxylate + L-Aspartate <=> ADP + Orthophosphate + 1-(5'-Phosphoribosyl)-5-amino-4-(N-succinocarboxamide)-imidazole (R04591, EC 6.3.2.6). Catalysed by phosphoribosylaminoimidazole-succinocarboxamide synthase: H9L01_08135.
- 1-(5'-Phosphoribosyl)-5-amino-4-(N-succinocarboxamide)-imidazole <=> 1-(5'-Phosphoribosyl)-5-amino-4-imidazolecarboxamide. 1-(5'-Phosphoribosyl)-5-amino-4-(N-succinocarboxamide)-imidazole <=> Fumarate + 1-(5'-Phosphoribosyl)-5-amino-4-imidazolecarboxamide (R04559, EC 4.3.2.2). Catalysed by adenylosuccinate lyase: H9L01_05715.
- 1-(5'-Phosphoribosyl)-5-amino-4-imidazolecarboxamide <=> 1-(5'-Phosphoribosyl)-5-formamido-4-imidazolecarboxamide. 10-Formyltetrahydrofolate + 1-(5'-Phosphoribosyl)-5-amino-4-imidazolecarboxamide <=> Tetrahydrofolate + 1-(5'-Phosphoribosyl)-5-formamido-4-imidazolecarboxamide (R04560, EC 2.1.2.3). Catalysed by phosphoribosylaminoimidazolecarboxamide formyltransferase / IMP cyclohydrolase: purH.
- Links Sinigrin and Sinigrin-6-phosphate. Sinigrin + Protein N(pi)-phospho-L-histidine <=> Sinigrin-6-phosphate + Protein histidine (R13791, EC 2.7.1.-). Catalysed by beta-glucoside PTS system EIICBA component: H9L01_05205.
- D-Fructose <=> D-Fructose 6-phosphate. ATP + D-Fructose <=> ADP + D-Fructose 6-phosphate (R00760, EC 2.7.1.4). Catalysed by fructokinase: H9L01_01255.
- Enzyme N6-(dihydrolipoyl)lysine + NAD+ <=> Enzyme N6-(lipoyl)lysine + NADH + H+ (R07618, EC 1.8.1.4). Catalysed by dihydrolipoyl dehydrogenase: lpdA.
- Sinigrin-6-phosphate + H2O <=> Allyl isothiocyanate + Sulfate + D-Glucose 6-phosphate (R13792, EC 3.2.1.86). Catalysed by 6-phospho-beta-glucosidase: H9L01_00405, H9L01_01150, ascB (H9L01_07155).

Other genes on the map
- H9L01_09125: pyruvate, phosphate dikinase [K01006; EC 2.7.9.1]
- H9L01_02155: hypothetical protein [K08973; EC 1.3.99.-]

Modules complete in this genome
- C10-C20 isoprenoid biosynthesis, bacteria (M00364)
